Exchange/demand reaction in Brevibacillus agri 5-2
Subsystem of AGORA 1.03 Brevibacillus agri 5-2, a genome-scale metabolic model of Brevibacillus agri 5-2. It holds 178 reactions and 103 genes.

- ATP + H2O => ADP + H+ + phosphate in the cytosol. Demand for ATP, Cytosolic, no gene assigned.
- => DNA replication in the cytosol. DNA replication, encoded by g.240096.CDS.451 and g.240096.CDS.2982 and g.240096.CDS.3892 and g.240096.CDS.3602 and g.240096.CDS.3969 and g.240096.CDS.2616 and (g.240096.CDS.3161 or g.240096.CDS.3698) and g.240096.CDS.3601 and g.240096.CDS.5188 and (g.240096.CDS.2805 or g.240096.CDS.3214) and g.240096.CDS.5354 and g.240096.CDS.4757 and g.240096.CDS.3430 and g.240096.CDS.2459 and g.240096.CDS.3504 and g.240096.CDS.1325 and g.240096.CDS.3379 and unknown gene and g.240096.CDS.224 and g.240096.CDS.610 and g.240096.CDS.969 and (g.240096.CDS.1569 or g.240096.CDS.3868) and g.240096.CDS.3445.
- => Protein biosynthesis in the cytosol. Protein biosynthesis, encoded by (g.240096.CDS.3555 or g.240096.CDS.5179) and g.240096.CDS.2736 and g.240096.CDS.1690 and g.240096.CDS.3157 and g.240096.CDS.3773 and g.240096.CDS.2025 and g.240096.CDS.2216 and g.240096.CDS.2029 and g.240096.CDS.956 and g.240096.CDS.2416 and g.240096.CDS.3667 and unknown gene and g.240096.CDS.1850 and unknown gene and g.240096.CDS.2350 and g.240096.CDS.3083 and g.240096.CDS.3825 and g.240096.CDS.1993 and g.240096.CDS.5326 and g.240096.CDS.1485 and g.240096.CDS.2488 and g.240096.CDS.2264 and g.240096.CDS.4622 and unknown gene and g.240096.CDS.899 and g.240096.CDS.3032 and g.240096.CDS.2049 and unknown gene and g.240096.CDS.5368 and (g.240096.CDS.4347 or g.240096.CDS.4399) and unknown gene and g.240096.CDS.3824 and g.240096.CDS.2197 and g.240096.CDS.1103 and g.240096.CDS.902 and unknown gene and g.240096.CDS.2319 and g.240096.CDS.4345 and g.240096.CDS.943 and g.240096.CDS.5346 and g.240096.CDS.2494 and g.240096.CDS.4217 and g.240096.CDS.2225 and unknown gene and g.240096.CDS.2380 and g.240096.CDS.2822 and g.240096.CDS.1924 and g.240096.CDS.2748 and g.240096.CDS.362 and g.240096.CDS.528 and g.240096.CDS.2891 and unknown gene and g.240096.CDS.3003 and g.240096.CDS.3241 and g.240096.CDS.3459 and g.240096.CDS.2462 and g.240096.CDS.3263 and g.240096.CDS.439 and unknown gene and g.240096.CDS.2761 and g.240096.CDS.2645 and unknown gene and g.240096.CDS.1876 and g.240096.CDS.2898 and g.240096.CDS.3901 and g.240096.CDS.1351 and unknown gene and g.240096.CDS.2697 and unknown gene and g.240096.CDS.2872 and g.240096.CDS.1891 and g.240096.CDS.3071 and g.240096.CDS.2182 and g.240096.CDS.1036 and unknown gene and g.240096.CDS.2351 and g.240096.CDS.2588.
- => RNA transcription in the cytosol. RNA transcription, encoded by g.240096.CDS.3507 and g.240096.CDS.3588 and g.240096.CDS.3426 and g.240096.CDS.3525 and g.240096.CDS.3758 and unknown gene and g.240096.CDS.2392 and g.240096.CDS.397 and g.240096.CDS.3699 and (g.240096.CDS.216 or g.240096.CDS.1580) and g.240096.CDS.2739 and g.240096.CDS.2653 and unknown gene.
Boundary reactions, cytosol, leaves the system: 5-deoxyribose; 5-Methylthio-D-ribose; 5-Deoxyadenosine; L-homocysteine.
Boundary reactions, cytosol, both ways: 4,5-dihydroxy-2,3-pentanedione; Produced biomass; Peptidoglycan polymer (n-1 subunits).
Boundary reactions, extracellular space, both ways: 1,2-Diacyl-sn-glycerol (dioctadecanoyl, n-C18:0); meso-2,6-Diaminoheptanedioate; 2-Hydroxyphenylacetate; 3-methyl-2-oxopentanoate; 4-Aminobenzoate; 4-hydroxybenzoate; L-cysteate(1-); L-kynurenine; acetate; acetaldehyde; N-acetyl-D-glucosamine; Adenosine; Adenosylcobalamin; 2-Oxoglutarate; D-alanine; L-alanine; L-alanyl-L-aspartate; L-alanyl-L-glutamine; L-alanyl-L-glutamate; L-alanylglycine; L-alanyl-L-histidine; L-alanyl-L-leucine; L-alanyl-L-threonine; AMP; L-arabinose; Arbutin; L-argininium(1+); Arsenobetaine; L-asparagine; arsenite; arsenate; L-aspartate(1-); (R)-3-hydroxybutyrate; Biotin; butyrate; butanesulfonate; calcium(2+); Cob(I)alamin; Cob(II)alamin; Cadmium; cellobiose; L-cysteinylglycine; Choline; Choline sulfate; Citrate; Chloride; carbon dioxide; Co2+; L-Carnitine; chromate; crotonobetaine; Cu2+; L-cysteine; Cytidine; 2-deoxyadenosine; Deoxycytidine; Deoxyguanosine; Deoxyinosine; 2-deoxy-D-ribose; Deoxyuridine; etha; ethanesulfonate; ethanol; Fe2+; Fe3+; D-Fructose; Fumarate; galactitol; D-Galacturonate; D-Glucosamine; gamma-butyrobetaine; glycolaldehyde; D-glucose; D-gluconate; D-glucuronate; L-glutamine; L-glutamate(1-); Glycine; Glycyl-L-asparagine; Glycyl-L-aspartate; glycine betaine; Glycerol; Glycerol 3-phosphate; glycolate; Gly-Cys; Glycyl-L-glutamine; Glycyl-L-glutamate; Glycylleucine; Glycyl-L-methionine; Glycylphenylalanine; Glycylproline; Glycyl-L-tyrosine; Reduced glutathione; Guanine; proton; Water; hexanesulfonate; Hg2+; L-histidine; Hypoxanthine; L-isoleucine; indole-3-acetate; Inosine; Isethionic acid; potassium; (R)-lactate; (S)-lactate; L-leucine; L-lysinium(1+); (S)-malate(2-); Maltose; Maltohexaose; maltotriose; D-Mannose; D-Methionine; L-methionine; L-methionyl-L-alanine; L-methionine-R-sulfoxide; L-Methionine Sulfoxide; magnesium; Mn2+; D-Mannitol; Molybdate; 3-(n-Morpholino)Propanesulfonic Acid; methanesulfonate; Sodium; Nicotinate; Ammonium; O2; Ornithine; phenylacetate; Lead; L-phenylalanine; Protoheme; hydrogenphosphate; propionate; Diphosphate; Phenylpropanoate; L-proline; Putrescine; Pyridoxamine; Pyridoxal; Pyridoxine; D-ribose; Riboflavin; Salicin; D-glucitol; D-serine; L-serine; Siroheme.
Boundary reactions, extracellular space, both ways: sulfate; Spermidine; Succinate; Sucrose; sulfoacetate; Taurine; Thiamin; L-threonine; Thymidine; Trehalose; thiosulfate(2-); L-tyrosine; uracil; Uridine; L-valine; Xanthine; Zinc.